AGORA2 Escherichia coli EC4439: Biotin metabolism
Organism: Escherichia coli EC4439
19 reactions and 13 genes.

- L-alanine + H+ + Pimeloyl-CoA <=> 8-Amino-7-oxononanoate + CO2 + CoA in the cytosol. 8-amino-7-oxononanoate synthase (EC 2.3.1.47), no gene assigned. MetaNetX MNXR733.
- 8-Amino-7-oxononanoate + S-Adenosyl-L-methionine <=> S-Adenosyl-4-methylthio-2-oxobutanoate + 7,8-Diaminononanoate in the cytosol. adenosylmethionine-8-amino-7-oxononanoate transaminase (EC 2.6.1.62), encoded by 1005531.3.839.peg. MetaNetX MNXR700.
- ATP + CO2 + 7,8-Diaminononanoate => ADP + Dethiobiotin + 3 H+ + phosphate in the cytosol. dethiobiotin synthase (EC 6.3.3.3), encoded by 1005531.3.1986.peg or 1005531.3.843.peg. MetaNetX MNXR1455.
- S-Adenosyl-L-methionine + Dethiobiotin + Sulfur => Biotin + 5-Deoxyadenosine + H+ + L-methionine in the cytosol. Biotin synthase (EC 2.8.1.6), encoded by 1005531.3.840.peg. MetaNetX MNXR81823.
- Biotin amide + H2O <=> Biotin + Ammonium in the cytosol. Biotin-amide amidohydrolase, encoded by ECEC4439_RS02940 or WP_001301638.1.
- d-biotin d-sulfoxide + H+ + NADH => Biotin + H2O + NAD+ in the cytosol. Biotin sulfoxide reductase (EC 1.-.-.-), encoded by WP_000185340.1 or ECEC4439_RS05080. MetaNetX MNXR26767.
- d-biotin d-sulfoxide + H+ + NADPH => Biotin + H2O + NADP+ in the cytosol. Biotin sulfoxide reductase (EC 1.-.-.-), encoded by WP_000185340.1 or ECEC4439_RS05080. MetaNetX MNXR26768.
- Holocarboxylase (biotin covalent bound to Lys residue of apoC) + ATP + Bicarbonate => ADP + Carboxybiotin-carboxyl-carrier protein + H+ + phosphate in the cytosol. biotin-carboxyl-carrier-protein:carbon-dioxide ligase (ADP-forming), encoded by (unknown gene and ECEC4439_RS06605 and ECEC4439_RS06600 and ECEC4439_RS02870) or WP_000815575.1.
- Biocytin + H2O => Biotin + L-lysine in the cytosol. Biotinidase (Biotin) (EC 3.5.1.12), encoded by WP_001301638.1 or ECEC4439_RS02940. MetaNetX MNXR96331.
- S-Adenosyl-L-methionine + Malonyl-CoA => S-Adenosyl-L-homocysteine + Malonyl-CoA methyl ester in the cytosol. Malonyl-CoA methyltransferase BioC (EC 2.1.1.197), no gene assigned.
- H+ + Malonyl-[acyl-carrier protein] + Malonyl-CoA methyl ester => 3-ketoglutaryl-ACP methyl ester + CO2 + CoA in the cytosol. Malonyl-CoA condensation catalyzed by FabH, no gene assigned.
- 3-ketoglutaryl-ACP methyl ester + H+ + NADPH => 3-hydroxyglutaryl-ACP methyl ester + NADP+ in the cytosol. 3-ketoacyl-ACP-reductase (FabG), no gene assigned.
- 3-hydroxyglutaryl-ACP methyl ester => Enoylglutaryl-ACP methyl ester + H2O in the cytosol. 3-hydroxyacyl-ACP-dehydratase (FabZ), no gene assigned.
- Enoylglutaryl-ACP methyl ester + H+ + NADPH => Glutaryl-ACP methyl ester + NADP+ in the cytosol. Enoyl-ACP-reductase (FabI), no gene assigned.
- Glutaryl-ACP methyl ester + H+ + Malonyl-[acyl-carrier protein] => 3-ketopimeloyl-ACP methyl ester + acyl carrier protein + CO2 in the cytosol. Glutaryl-ACP condensation catalyzed by FabB or FabF, no gene assigned.
- 3-ketopimeloyl-ACP methyl ester + H+ + NADPH => 3-hydroxypimeloyl-ACP methyl ester + NADP+ in the cytosol. 3-ketoacyl-ACP-reductase (FabG), no gene assigned.
- 3-hydroxypimeloyl-ACP methyl ester => Enoylpimeloyl-ACP methyl ester + H2O in the cytosol. 3-hydroxyacyl-ACP-dehydratase (FabZ), no gene assigned.
- Enoylpimeloyl-ACP methyl ester + H+ + NADPH => NADP+ + Pimeloyl-ACP methyl ester in the cytosol. Enoyl-ACP-reductase (FabI), no gene assigned.
- H2O + Pimeloyl-ACP methyl ester => H+ + methanol + Pimeloyl-ACP in the cytosol. Cleavage of ester from pimeloyl-ACP methyl ester (BioH) (EC 3.1.1.85), encoded by 1005531.3.4043_4.peg.